Valine Leucine and Isoleucine Metabolism in an organism or community that the file does not name
Subsystem of M_barkeri_model_iMG746 (PhysiCelldFBA/dfba_sbml_models), a genome-scale metabolic model of an organism or community that the file does not name. It holds 24 reactions and 25 genes.

1. acetolactate synthase, EC 2.2.1.6
   H + 2 Pyruvate => S-2-Acetolactate + CO2  (cytoplasm)
   Genes: (Mbar_A0210 or Mbar_A0219) and (Mbar_A0218 or Mbar_A0428 or Mbar_A0438 or Mbar_A2541)

2. ketol acid reductoisomerase 2 3 dihydroxy 3 methylbutanoate, EC 1.1.1.383, 1.1.1.86
   R-2-3-Dihydroxy-3-methylbutanoate + Nicotinamide-adenine-dinucleotide-phosphate <=> S-2-Acetolactate + H + Nicotinamide-adenine-dinucleotide-phosphate--reduced  (cytoplasm)
   Genes: Mbar_A0220

3. (R)-2,3-Dihydroxy-3-methylbutanoate:NADP+ oxidoreductase
   R-2-3-Dihydroxy-3-methylbutanoate + Nicotinamide-adenine-dinucleotide-phosphate <=> H + Nicotinamide-adenine-dinucleotide-phosphate--reduced + 3-Hydroxy-3-methyl-2-oxobutanoic acid  (cytoplasm)
   Genes: Mbar_A0220

4. (R)-2,3-Dihydroxy-3-methylpentanoate:NADP+ oxidoreductase
   R-2-3-Dihydroxy-3-methylpentanoate + Nicotinamide-adenine-dinucleotide-phosphate <=> H + Nicotinamide-adenine-dinucleotide-phosphate--reduced + (R)-3-Hydroxy-3-methyl-2-oxopentanoate  (cytoplasm)
   Genes: Mbar_A0220

5. (S)-2-Aceto-2-hydroxybutanoate:NADP+ oxidoreductase (isomerizing)
   (R)-3-Hydroxy-3-methyl-2-oxopentanoate <=> S-2-Aceto-2-hydroxybutanoate  (cytoplasm)
   Genes: Mbar_A0220

6. (S)-2-Aceto-2-hydroxybutanoate pyruvate-lyase (carboxylating)
   2-Oxobutanoate + 2-Hydroxyethyl-ThPP <=> S-2-Aceto-2-hydroxybutanoate + Thiamine-diphosphate  (cytoplasm)
   Genes: (Mbar_A0218 or Mbar_A0428 or Mbar_A0438 or Mbar_A2541) and (Mbar_A0210 or Mbar_A0219)

7. pyruvate:thiamin diphosphate acetaldehydetransferase
   H + Pyruvate + Thiamine-diphosphate => CO2 + 2-Hydroxyethyl-ThPP  (cytoplasm)
   Genes: Mbar_A0219 and (Mbar_A0218 or Mbar_A0428 or Mbar_A2541)

8. 2-Acetolactate pyruvate-lyase (carboxylating)
   Pyruvate + 2-Hydroxyethyl-ThPP => S-2-Acetolactate + Thiamine-diphosphate  (cytoplasm)
   Genes: (Mbar_A0428 or Mbar_A0438 or Mbar_A2541) and (Mbar_A0210 or Mbar_A0219)

9. dihydroxy acid dehydratase 2 3 dihydroxy 3 methylbutanoate, EC 4.2.1.9
   R-2-3-Dihydroxy-3-methylbutanoate => 3-Methyl-2-oxobutanoate + H2O  (cytoplasm)
   Genes: Mbar_A2069 or Mbar_A2284

10. 2 isopropylmalate synthase, EC 2.3.3.13
   3-Methyl-2-oxobutanoate + Acetyl-CoA + H2O => 3-Carboxy-3-hydroxy-4-methylpentanoate + Coenzyme-A + H  (cytoplasm)
   Genes: Mbar_A0942 or Mbar_A2192 or Mbar_A0624

11. 2 isopropylmalate hydratase, EC 4.2.1.33
   2-Isopropylmaleate + H2O <=> 3-Carboxy-3-hydroxy-4-methylpentanoate  (cytoplasm)
   Genes: (Mbar_A0244 or Mbar_A1338 or Mbar_A2270) and (Mbar_A1961 or Mbar_A2167)

12. (R)-2-Methylmalate synthetase
   Acetyl-CoA + H2O + Pyruvate <=> Coenzyme-A + H + (R)-2-Methylmalate;  (cytoplasm)
   Genes: Mbar_A0217

13. valine transaminase, EC 2.6.1.42, 2.6.1.6
   2-Oxoglutarate + L-Valine <=> 3-Methyl-2-oxobutanoate + L-Glutamate  (cytoplasm)
   Genes: Mbar_A0576

14. isoleucine transaminase, EC 2.6.1.42
   2-Oxoglutarate + L-Isoleucine <=> S-3-Methyl-2-oxopentanoate + L-Glutamate  (cytoplasm)
   Genes: Mbar_A0576

15. leucine transaminase, EC 2.6.1.42, 2.6.1.6, 2.6.1.67
   2-Oxoglutarate + L-Leucine <=> 4-Methyl-2-oxopentanoate + L-Glutamate  (cytoplasm)
   Genes: Mbar_A0576

16. Dihydroxy acid dehydratase 2 3 dihydroxy 3 methylpentanoate, EC 4.2.1.9
   R-2-3-Dihydroxy-3-methylpentanoate => S-3-Methyl-2-oxopentanoate + H2O  (cytoplasm)
   Genes: Mbar_A2069 or Mbar_A2284

17. Isoleucyl tRNA synthetase, EC 6.1.1.5
   ATP + L-Isoleucine + tRNA-Ile => AMP + L-Isoleucyl-tRNA-Ile + Diphosphate  (cytoplasm)
   Genes: Mbar_A3613

18. 3 isopropylmalate dehydrogenase, EC 1.1.1.85
   3-Carboxy-2-hydroxy-4-methylpentanoate + Nicotinamide-adenine-dinucleotide => 3-Carboxy-4-methyl-2-oxopentanoate + H + Nicotinamide-adenine-dinucleotide--reduced  (cytoplasm)
   Genes: Mbar_A1339

19. 2 Oxo 4 methyl 3 carboxypentanoate decarboxylation, EC 1.1.1.85
   3-Carboxy-4-methyl-2-oxopentanoate + H => 4-Methyl-2-oxopentanoate + CO2  (cytoplasm)

20. (S)-Methylmalonate semialdehyde:NAD+ oxidoreductase
   H2O + Nicotinamide-adenine-dinucleotide + (S)-Methylmalonate semialdehyde <=> 2 H + Nicotinamide-adenine-dinucleotide--reduced + Methylmalonate  (cytoplasm)
   Genes: Mbar_A2387

21. 3-Hydroxy-2-methylpropanoate:NAD+ oxidoreductase
   Nicotinamide-adenine-dinucleotide + 3-Hydroxy-2-methylpropanoate <=> H + Nicotinamide-adenine-dinucleotide--reduced + (S)-Methylmalonate semialdehyde  (cytoplasm)
   Genes: Mbar_A2468

22. 3 isopropylmalate dehydratase, EC 4.2.1.33
   3-Carboxy-2-hydroxy-4-methylpentanoate <=> 2-Isopropylmaleate + H2O  (cytoplasm)
   Genes: (Mbar_A0244 or Mbar_A1338 or Mbar_A2270) and (Mbar_A1961 or Mbar_A2167)

23. Leucyl tRNA synthetase, EC 6.1.1.4
   ATP + L-Leucine + tRNA-Leu => AMP + L-Leucyl-tRNA-Leu + Diphosphate  (cytoplasm)
   Genes: Mbar_A2048

24. Valyl tRNA synthetase, EC 6.1.1.9
   ATP + tRNA-Val + L-Valine => AMP + Diphosphate + L-Valyl-tRNA-Val  (cytoplasm)
   Genes: Mbar_A1976